One subsystem of Path2Models BMID000000141962, a genome-scale metabolic model of Rothia mucilaginosa (strain DY-18): 4 reactions and 3 genes.
The model assigns no subsystems; reactions are grouped by the KEGG pathway of their KEGG reaction, so a group may be only a fragment of its pathway. Arrows are two-way because the pipeline did not curate directions.

1. R05657, EC 2.1.1.-
   1-phenanthrol + CH3-R <=> L-argininium(1+) + 1-methoxyphenanthrene  (intracellular)
   Genes: RMDY18_10720 or RMDY18_12360

2. R09180, EC 2.1.1.-
   CH3-R + 1-Hydroxy-6-methoxypyrene <=> 1,6-Dimethoxypyrene + L-argininium(1+)  (intracellular)
   Genes: RMDY18_10720 or RMDY18_12360

3. R07687, EC 1.14.-.-
   2 H(+) + dioxygen + acene + 2 e(-) <=> Anthracene-9,10-dihydrodiol  (intracellular)
   Genes: RMDY18_19040

4. R09177, EC 2.1.1.-
   H(+) + S-adenosyl-L-homocysteine + 1-Methoxypyrene <=> S-adenosyl-L-methionine + 1-Hydroxypyrene  (intracellular)
   Genes: RMDY18_10720 or RMDY18_12360

Genes: RMDY18_10720, RMDY18_12360, RMDY18_19040

Subsystem: Polycyclic aromatic hydrocarbon degradation